Lachnobacterium_bovis_C6A12_[LacbovC6A12_FD]-draft (thh32/MiMiC2): methyl ketone biosynthesis (engineered)
Organism: Lachnobacterium bovis C6A12
46 reactions and 2 genes.

1. (S)-3-Hydroxybutanoyl-CoA:NAD+ oxidoreductase (rxn01451_c0), EC 1.1.1.35
   NAD + (S)-3-Hydroxybutyryl-CoA <=> H+ + NADH + Acetoacetyl-CoA  (cytosol)
   Genes: scaffold00008_20719_19877
   KEGG R01975; MetaNetX MNXR100541

2. 3-Hydroxypropionyl-CoA hydro-lyase (rxn02181_c0), EC 4.2.1.17
   3-Hydroxypropanoyl-CoA <=> H2O + Acrylyl-CoA  (cytosol)
   Genes: scaffold00008_20719_19877 and scaffold00012_92589_93359
   KEGG R03045; MetaNetX MNXR100691

3. 3-Hydroxyisopentyl-CoA hydro-lyase (rxn02888_c0), EC 4.2.1.17
   3-Hydroxyisovaleryl-CoA <=> H2O + H+ + Dimethylacryloyl-CoA  (cytosol)
   Genes: scaffold00008_20719_19877 and scaffold00012_92589_93359
   KEGG R04137; MetaNetX MNXR97882

4. (S)-3-Hydroxydodecanoyl-CoA hydro-lyase (rxn02911_c0), EC 4.2.1.17
   (S)-3-Hydroxydodecanoyl-CoA <=> H2O + (2E)-Dodecenoyl-CoA  (cytosol)
   Genes: scaffold00008_20719_19877 and scaffold00012_92589_93359
   KEGG R04170; MetaNetX MNXR97890

5. (2S,3S)-3-Hydroxy-2-methylbutanoyl-CoA hydro-liase (rxn02934_c0), EC 4.2.1.17
   2-methyl-3-hydroxy-butyryl-CoA <=> H2O + Tiglyl-CoA  (cytosol)
   Genes: scaffold00008_20719_19877 and scaffold00012_92589_93359
   KEGG R04204; MetaNetX MNXR97894

6. Enoyl-CoA-hydratase-1 (rxn13450_c0), EC 4.2.1.17
   H2O + H+ + Tiglyl-CoA <=> 3-Hydroxy-2-methyl-butyryl-CoA  (cytosol)
   Genes: scaffold00008_20719_19877 and scaffold00012_92589_93359

7. (S)-3-Hydroxyisobutyryl-CoA hydro-lyase (rxn02949_c0), EC 4.2.1.17
   H2O + Methacrylyl-CoA <=> (S)-3-Hydroxyisobutyryl-CoA  (cytosol)
   Genes: scaffold00008_20719_19877 and scaffold00012_92589_93359
   MetaNetX MNXR97885

8. (S)-3-Hydroxyhexadecanoyl-CoA:NAD+ oxidoreductase (rxn03239_c0), EC 1.1.1.35
   NAD + (S)-3-Hydroxyhexadecanoyl-CoA <=> H+ + NADH + 3-Oxopalmitoyl-CoA  (cytosol)
   Genes: scaffold00008_20719_19877
   KEGG R04737; MetaNetX MNXR100548

9. (S)-3-Hydroxyhexadecanoyl-CoA hydro-lyase (rxn03240_c0), EC 4.2.1.17
   (S)-3-Hydroxyhexadecanoyl-CoA <=> H2O + (2E)-Hexadecenoyl-CoA  (cytosol)
   Genes: scaffold00008_20719_19877 and scaffold00012_92589_93359
   KEGG R04738; MetaNetX MNXR97892

10. (S)-3-Hydroxydodecanoyl-CoA:NAD+ oxidoreductase (rxn03242_c0), EC 1.1.1.35
   NAD + (S)-3-Hydroxydodecanoyl-CoA <=> H+ + NADH + 3-Oxododecanoyl-CoA  (cytosol)
   Genes: scaffold00008_20719_19877
   KEGG R04741; MetaNetX MNXR100546

11. (S)-Hydroxydecanoyl-CoA:NAD+ oxidoreductase (rxn03244_c0), EC 1.1.1.35
   NAD + (S)-Hydroxydecanoyl-CoA <=> H+ + NADH + 3-Oxodecanoyl-CoA  (cytosol)
   Genes: scaffold00008_20719_19877
   KEGG R04743; MetaNetX MNXR100545

12. (S)-Hydroxydecanoyl-CoA hydro-lyase (rxn03245_c0), EC 4.2.1.17
   (S)-Hydroxydecanoyl-CoA <=> H2O + (2E)-Decenoyl-CoA  (cytosol)
   Genes: scaffold00008_20719_19877 and scaffold00012_92589_93359
   KEGG R04744; MetaNetX MNXR97889

13. (S)-Hydroxyoctanoyl-CoA:NAD+ oxidoreductase (rxn03246_c0), EC 1.1.1.35
   NAD + (S)-Hydroxyoctanoyl-CoA <=> H+ + NADH + 3-Oxooctanoyl-CoA  (cytosol)
   Genes: scaffold00008_20719_19877
   KEGG R04745; MetaNetX MNXR100544

14. (S)-Hydroxyoctanoyl-CoA hydro-lyase (rxn03247_c0), EC 4.2.1.17
   (S)-Hydroxyoctanoyl-CoA <=> H2O + (2E)-Octenoyl-CoA  (cytosol)
   Genes: scaffold00008_20719_19877 and scaffold00012_92589_93359
   KEGG R04746; MetaNetX MNXR97888

15. (S)-Hydroxyhexanoyl-CoA:NAD+ oxidoreductase (rxn03249_c0), EC 1.1.1.35
   NAD + (S)-Hydroxyhexanoyl-CoA <=> H+ + NADH + 3-Oxohexanoyl-CoA  (cytosol)
   Genes: scaffold00008_20719_19877
   KEGG R04748; MetaNetX MNXR100543

16. (S)-Hydroxyhexanoyl-CoA hydro-lyase (rxn03250_c0), EC 4.2.1.17
   (S)-Hydroxyhexanoyl-CoA <=> H2O + (2E)-Hexenoyl-CoA  (cytosol)
   Genes: scaffold00008_20719_19877 and scaffold00012_92589_93359
   KEGG R04749; MetaNetX MNXR97886

17. 3alpha,7alpha,24-trihydroxy-5beta-cholestanoyl-CoA:NAD+ oxidoreductase (rxn03287_c0), EC 1.1.1.35
   NAD + 3alpha,7alpha,24-Trihydroxy-5beta-cholestanoyl-CoA <=> H+ + NADH + 3alpha,7alpha-Dihydroxy-5beta-24-oxocholestanoyl-CoA  (cytosol)
   Genes: scaffold00008_20719_19877
   KEGG R04810; MetaNetX MNXR109134

18. 3alpha,7alpha,12alpha,24-tetrahydroxy-5beta-cholestanoyl-CoA:NAD+ oxidoreductase (rxn03289_c0), EC 1.1.1.35
   NAD + 3alpha,7alpha,12alpha,24-Tetrahydroxy-5beta-cholestanoyl-CoA <=> H+ + NADH + 3alpha,7alpha,12alpha-Trihydroxy-5beta-24-oxocholestanoyl-CoA  (cytosol)
   Genes: scaffold00008_20719_19877
   KEGG R04812; MetaNetX MNXR109136

19. 3alpha,7alpha,12alpha,24-tetrahydroxy-5beta-cholestanoyl-CoA:NAD+ oxidoreductase (rxn15495_c0), EC 1.1.1.35
   NAD + (24R,25R)-3alpha,7alpha,12alpha,24-Tetrahydroxy-5beta-cholestan-26- oyl-CoA <=> H+ + NADH + 3alpha,7alpha,12alpha-Trihydroxy-5beta-24-oxocholestanoyl-CoA  (cytosol)
   Genes: scaffold00008_20719_19877

20. (3S)-3-Hydroxyacyl-CoA:NAD+ oxidoreductase (rxn03860_c0), EC 1.1.1.35
   NAD + (Hydroxymethylphenyl)succinyl-CoA <=> H+ + NADH + Benzoylsuccinyl-CoA  (cytosol)
   Genes: scaffold00008_20719_19877
   KEGG R05575; MetaNetX MNXR109693

21. cis-2-Methyl-5-isopropylhexa-2,5-dienoyl-CoA hydro-lyase (rxn04274_c0), EC 4.2.1.17
   H2O + cis-2-Methyl-5-isopropylhexa-2,5-dienoyl-CoA <=> 3-Hydroxy-2,6-dimethyl-5-methylene-heptanoyl-CoA  (cytosol)
   Genes: scaffold00008_20719_19877 and scaffold00012_92589_93359
   KEGG R06411; MetaNetX MNXR110228

22. trans-2-Methyl-5-isopropylhexa-2,5-dienoyl-CoA hydro-lyase (rxn04275_c0), EC 4.2.1.17
   H2O + trans-2-Methyl-5-isopropylhexa-2,5-dienoyl-CoA <=> 3-Hydroxy-2,6-dimethyl-5-methylene-heptanoyl-CoA  (cytosol)
   Genes: scaffold00008_20719_19877 and scaffold00012_92589_93359
   KEGG R06412; MetaNetX MNXR110229

23. (S)-3-hydroxyacyl-CoA:NAD+ oxidoreductase (rxn04750_c0), EC 1.1.1.157
   H+ + NADH + 3-Oxoadipyl-CoA => NAD + (3S)-3-Hydroxyadipyl-CoA  (cytosol)
   Genes: scaffold00008_20719_19877
   KEGG R06941; MetaNetX MNXR100555

24. (3S)-3-hydroxyacyl-CoA hydro-lyase (rxn04751_c0), EC 4.2.1.17
   H2O + 5-Carboxy-2-pentenoyl-CoA <=> H+ + (3S)-3-Hydroxyadipyl-CoA  (cytosol)
   Genes: scaffold00008_20719_19877 and scaffold00012_92589_93359
   MetaNetX MNXR110666

25. (3S)-3-Hydroxyacyl-CoA:NAD+ oxidoreductase (rxn06037_c0), EC 1.1.1.35
   NAD + (S)-3-Hydroxyacyl-CoA <=> H+ + NADH + 3-Oxoacyl-CoA  (cytosol)
   Genes: scaffold00008_20719_19877
   KEGG R01778; MetaNetX MNXR100551

26. (3S)-3-Hydroxyacyl-CoA hydro-lyase (rxn06216_c0), EC 4.2.1.17
   (S)-3-Hydroxyacyl-CoA <=> H2O + trans-2-Enoyl-CoA  (cytosol)
   Genes: scaffold00008_20719_19877 and scaffold00012_92589_93359
   KEGG R02685; MetaNetX MNXR107667

27. (3R)-3-Hydroxyacyl-CoA hydro-lyase (rxn06347_c0), EC 4.2.1.17
   (R)-3-Hydroxyacyl-CoA <=> H2O + cis-2,3-Dehydroacyl-CoA  (cytosol)
   Genes: scaffold00008_20719_19877 and scaffold00012_92589_93359
   KEGG R03224; MetaNetX MNXR108030

28. (S)-3-Hydroxytetradecanoyl-CoA:NAD+ oxidoreductase (rxn06777_c0), EC 1.1.1.35
   H+ + NADH + 3-Oxotetradecanoyl-CoA => NAD + (S)-3-Hydroxytetradecanoyl-CoA  (cytosol)
   Genes: scaffold00008_20719_19877
   KEGG R04739; MetaNetX MNXR100547

29. (S)-3-Hydroxytetradecanoyl-CoA hydro-lyase (rxn03241_c0), EC 4.2.1.17
   (S)-3-Hydroxytetradecanoyl-CoA <=> H2O + (2E)-Tetradecenoyl-CoA  (cytosol)
   Genes: scaffold00008_20719_19877 and scaffold00012_92589_93359
   KEGG R04740; MetaNetX MNXR97891

30. rxn07679 (rxn07679_c0), EC 4.2.1.17
   3-Hydroxy-OPC8-CoA <=> H2O + trans-2-Enoyl-OPC8-CoA  (cytosol)
   Genes: scaffold00008_20719_19877 and scaffold00012_92589_93359
   KEGG R07889; MetaNetX MNXR111472

31. rxn07680 (rxn07680_c0), EC 1.1.1.35
   NAD + 3-Hydroxy-OPC8-CoA <=> H+ + NADH + 3-Oxo-OPC8-CoA  (cytosol)
   Genes: scaffold00008_20719_19877
   KEGG R07890; MetaNetX MNXR111473

32. rxn07683 (rxn07683_c0), EC 4.2.1.17
   3-Hydroxy-OPC6-CoA <=> H2O + trans-2-Enoyl-OPC6-CoA  (cytosol)
   Genes: scaffold00008_20719_19877 and scaffold00012_92589_93359
   KEGG R07893; MetaNetX MNXR111476

33. rxn07684 (rxn07684_c0), EC 1.1.1.35
   NAD + 3-Hydroxy-OPC6-CoA <=> H+ + NADH + 3-Oxo-OPC6-CoA  (cytosol)
   Genes: scaffold00008_20719_19877
   KEGG R07894; MetaNetX MNXR111477

34. rxn07687 (rxn07687_c0), EC 4.2.1.17
   3-Hydroxy-OPC4-CoA <=> H2O + trans-2-Enoyl-OPC4-CoA  (cytosol)
   Genes: scaffold00008_20719_19877 and scaffold00012_92589_93359
   KEGG R07897; MetaNetX MNXR111480

35. rxn07688 (rxn07688_c0), EC 1.1.1.35
   NAD + 3-Hydroxy-OPC4-CoA <=> H+ + NADH + 3-Oxo-OPC4-CoA  (cytosol)
   Genes: scaffold00008_20719_19877
   KEGG R07898; MetaNetX MNXR111481

36. 3-hydroxy-5-methylhex-4-enoyl-CoA hydro-lyase (rxn07882_c0), EC 4.2.1.17
   H2O + (2E)-5-Methylhexa-2,4-dienoyl-CoA <=> 3-Hydroxy-5-methylhex-4-enoyl-CoA  (cytosol)
   Genes: scaffold00008_20719_19877 and scaffold00012_92589_93359
   KEGG R08093; MetaNetX MNXR111672

37. 3-hydroxy-5-methylhex-4-enoyl-CoA:NAD+ oxidoreductase (rxn07883_c0), EC 1.1.1.35
   NAD + 3-Hydroxy-5-methylhex-4-enoyl-CoA <=> H+ + NADH + 5-Methyl-3-oxo-4-hexenoyl-CoA  (cytosol)
   Genes: scaffold00008_20719_19877
   KEGG R08094; MetaNetX MNXR111673

38. 3-hydroxyacyl-CoA dehydratase (3-hydroxyoctadecanoyl-CoA) (rxn08413_c0), EC 4.2.1.17
   (S)-3-Hydroxyoctadecanoyl-CoA <=> H2O + (2E)-Octadecenoyl-CoA  (cytosol)
   Genes: scaffold00008_20719_19877 and scaffold00012_92589_93359

39. 3-hydroxyacyl-CoA dehydrogenase (3-oxooctadecanoyl-CoA) (rxn08700_c0), EC 1.1.1.35
   NAD + (S)-3-Hydroxyoctadecanoyl-CoA => H+ + NADH + 3-Oxostearoyl-CoA  (cytosol)
   Genes: scaffold00008_20719_19877

40. acyl-CoA oxidase (octadecanoyl-CoA), peroxisomal (rxn09475_c0), EC 1.3.3.6
   H+ + O2 + strcoa => H2O2 + (2E)-Octadecenoyl-CoA  (cytosol)

41. acyl-CoA oxidase (hexadecanoyl-CoA), peroxisomal (rxn09476_c0), EC 1.3.3.6
   O2 + Palmitoyl-CoA => H2O2 + (2E)-Hexadecenoyl-CoA  (cytosol)

42. acyl-CoA oxidase (rxn09477_c0), EC 1.3.3.6
   O2 + Myristoyl-CoA => H2O2 + (2E)-Tetradecenoyl-CoA  (cytosol)

43. acyl-CoA oxidase (dodecanoyl-CoA), peroxisomal (rxn09478_c0), EC 1.3.3.6
   O2 + Lauroyl-CoA => H2O2 + (2E)-Dodecenoyl-CoA  (cytosol)

44. acyl-CoA oxidase (decanoyl-CoA), peroxisomal (rxn09479_c0), EC 1.3.3.6
   O2 + Decanoyl-CoA => H2O2 + (2E)-Decenoyl-CoA  (cytosol)

45. Enoyl-CoA hydratase (rxn11152_c0), EC 4.2.1.17
   H2O + H+ + Methacrylyl-CoA <=> 3-Hydroxyisobutyryl-CoA  (cytosol)
   Genes: scaffold00008_20719_19877 and scaffold00012_92589_93359

46. 3-Hydroxy-2-methylpropanoate:NAD+ oxidoreductase (rxn15510_c0), EC 1.1.1.35
   NAD + (2R)-3-hydroxy-2-methylpropanoate <=> H+ + NADH + (2S)-2-methyl-3-oxopropanoate  (cytosol)
   Genes: scaffold00008_20719_19877

Genes: scaffold00008_20719_19877, scaffold00012_92589_93359